Organism: Homo sapiens

Associated metabolites:
DG(18:3(9Z,12Z,15Z)/18:4(6Z,9Z,12Z,15Z)/0:0); DG(18:3(9Z,12Z,15Z)/20:0/0:0); DG(18:3(9Z,12Z,15Z)/20:1(11Z)/0:0); DG(18:3(9Z,12Z,15Z)/20:2(11Z,14Z)/0:0); DG(18:3(9Z,12Z,15Z)/20:3(5Z,8Z,11Z)/0:0); DG(18:3(9Z,12Z,15Z)/20:3(8Z,11Z,14Z)/0:0); DG(18:3(9Z,12Z,15Z)/20:4(5Z,8Z,11Z,14Z)/0:0); DG(18:3(9Z,12Z,15Z)/20:4(8Z,11Z,14Z,17Z)/0:0); DG(18:3(9Z,12Z,15Z)/20:5(5Z,8Z,11Z,14Z,17Z)/0:0); DG(18:3(9Z,12Z,15Z)/22:0/0:0); DG(18:3(9Z,12Z,15Z)/22:1(13Z)/0:0); DG(18:3(9Z,12Z,15Z)/22:2(13Z,16Z)/0:0); DG(18:3(9Z,12Z,15Z)/22:4(7Z,10Z,13Z,16Z)/0:0); DG(18:3(9Z,12Z,15Z)/22:5(4Z,7Z,10Z,13Z,16Z)/0:0); DG(18:3(9Z,12Z,15Z)/22:5(7Z,10Z,13Z,16Z,19Z)/0:0); DG(18:3(9Z,12Z,15Z)/22:6(4Z,7Z,10Z,13Z,16Z,19Z)/0:0); DG(18:3(9Z,12Z,15Z)/24:0/0:0); DG(18:3(9Z,12Z,15Z)/24:1(15Z)/0:0); DG(18:4(6Z,9Z,12Z,15Z)/14:0/0:0); DG(18:4(6Z,9Z,12Z,15Z)/14:1(9Z)/0:0); DG(18:4(6Z,9Z,12Z,15Z)/15:0/0:0); DG(18:4(6Z,9Z,12Z,15Z)/16:0/0:0); DG(18:4(6Z,9Z,12Z,15Z)/16:1(9Z)/0:0); DG(18:4(6Z,9Z,12Z,15Z)/18:0/0:0); DG(18:4(6Z,9Z,12Z,15Z)/18:1(11Z)/0:0); DG(18:4(6Z,9Z,12Z,15Z)/18:1(9Z)/0:0); DG(18:4(6Z,9Z,12Z,15Z)/18:2(9Z,12Z)/0:0); DG(18:4(6Z,9Z,12Z,15Z)/18:3(6Z,9Z,12Z)/0:0); DG(18:4(6Z,9Z,12Z,15Z)/18:3(9Z,12Z,15Z)/0:0); DG(18:4(6Z,9Z,12Z,15Z)/18:4(6Z,9Z,12Z,15Z)/0:0); DG(18:4(6Z,9Z,12Z,15Z)/20:0/0:0); DG(18:4(6Z,9Z,12Z,15Z)/20:1(11Z)/0:0); DG(18:4(6Z,9Z,12Z,15Z)/20:2(11Z,14Z)/0:0); DG(18:4(6Z,9Z,12Z,15Z)/20:3(5Z,8Z,11Z)/0:0); DG(18:4(6Z,9Z,12Z,15Z)/20:3(8Z,11Z,14Z)/0:0); DG(18:4(6Z,9Z,12Z,15Z)/20:4(5Z,8Z,11Z,14Z)/0:0); DG(18:4(6Z,9Z,12Z,15Z)/20:4(8Z,11Z,14Z,17Z)/0:0); DG(18:4(6Z,9Z,12Z,15Z)/20:5(5Z,8Z,11Z,14Z,17Z)/0:0); DG(18:4(6Z,9Z,12Z,15Z)/22:0/0:0); DG(18:4(6Z,9Z,12Z,15Z)/22:1(13Z)/0:0); DG(18:4(6Z,9Z,12Z,15Z)/22:2(13Z,16Z)/0:0); DG(18:4(6Z,9Z,12Z,15Z)/22:4(7Z,10Z,13Z,16Z)/0:0); DG(18:4(6Z,9Z,12Z,15Z)/22:5(4Z,7Z,10Z,13Z,16Z)/0:0); DG(18:4(6Z,9Z,12Z,15Z)/22:5(7Z,10Z,13Z,16Z,19Z)/0:0); DG(18:4(6Z,9Z,12Z,15Z)/22:6(4Z,7Z,10Z,13Z,16Z,19Z)/0:0); DG(18:4(6Z,9Z,12Z,15Z)/24:0/0:0); DG(18:4(6Z,9Z,12Z,15Z)/24:1(15Z)/0:0); DG(20:0/14:0/0:0); DG(20:0/14:1(9Z)/0:0); DG(20:0/15:0/0:0); DG(20:0/16:0/0:0); DG(20:0/16:1(9Z)/0:0); DG(20:0/18:0/0:0); DG(20:0/18:1(11Z)/0:0); DG(20:0/18:1(9Z)/0:0); DG(20:0/18:2(9Z,12Z)/0:0); DG(20:0/18:3(6Z,9Z,12Z)/0:0); DG(20:0/18:3(9Z,12Z,15Z)/0:0); DG(20:0/18:4(6Z,9Z,12Z,15Z)/0:0); DG(20:0/20:0/0:0); DG(20:0/20:1(11Z)/0:0); DG(20:0/20:2(11Z,14Z)/0:0); DG(20:0/20:3(5Z,8Z,11Z)/0:0); DG(20:0/20:3(8Z,11Z,14Z)/0:0); DG(20:0/20:4(5Z,8Z,11Z,14Z)/0:0); DG(20:0/20:4(8Z,11Z,14Z,17Z)/0:0); DG(20:0/20:5(5Z,8Z,11Z,14Z,17Z)/0:0); DG(20:0/22:0/0:0); DG(20:0/22:1(13Z)/0:0); DG(20:0/22:2(13Z,16Z)/0:0); DG(20:0/22:4(7Z,10Z,13Z,16Z)/0:0); DG(20:0/22:5(4Z,7Z,10Z,13Z,16Z)/0:0); DG(20:0/22:5(7Z,10Z,13Z,16Z,19Z)/0:0); DG(20:0/22:6(4Z,7Z,10Z,13Z,16Z,19Z)/0:0); DG(20:0/24:0/0:0); DG(20:0/24:1(15Z)/0:0); DG(20:1(11Z)/14:0/0:0); DG(20:1(11Z)/14:1(9Z)/0:0); DG(20:1(11Z)/15:0/0:0); DG(20:1(11Z)/16:0/0:0); DG(20:1(11Z)/16:1(9Z)/0:0); DG(20:1(11Z)/18:0/0:0); DG(20:1(11Z)/18:1(11Z)/0:0); DG(20:1(11Z)/18:1(9Z)/0:0); DG(20:1(11Z)/18:2(9Z,12Z)/0:0); DG(20:1(11Z)/18:3(6Z,9Z,12Z)/0:0); DG(20:1(11Z)/18:3(9Z,12Z,15Z)/0:0); DG(20:1(11Z)/18:4(6Z,9Z,12Z,15Z)/0:0); DG(20:1(11Z)/20:0/0:0); DG(20:1(11Z)/20:1(11Z)/0:0); DG(20:1(11Z)/20:2(11Z,14Z)/0:0); DG(20:1(11Z)/20:3(5Z,8Z,11Z)/0:0); DG(20:1(11Z)/20:3(8Z,11Z,14Z)/0:0); DG(20:1(11Z)/20:4(5Z,8Z,11Z,14Z)/0:0); DG(20:1(11Z)/20:4(8Z,11Z,14Z,17Z)/0:0); DG(20:1(11Z)/20:5(5Z,8Z,11Z,14Z,17Z)/0:0); DG(20:1(11Z)/22:0/0:0); DG(20:1(11Z)/22:1(13Z)/0:0); DG(20:1(11Z)/22:2(13Z,16Z)/0:0); DG(20:1(11Z)/22:4(7Z,10Z,13Z,16Z)/0:0); DG(20:1(11Z)/22:5(4Z,7Z,10Z,13Z,16Z)/0:0); DG(20:1(11Z)/22:5(7Z,10Z,13Z,16Z,19Z)/0:0); DG(20:1(11Z)/22:6(4Z,7Z,10Z,13Z,16Z,19Z)/0:0); DG(20:1(11Z)/24:0/0:0); DG(20:1(11Z)/24:1(15Z)/0:0); DG(20:2(11Z,14Z)/14:0/0:0); DG(20:2(11Z,14Z)/14:1(9Z)/0:0); DG(20:2(11Z,14Z)/15:0/0:0); DG(20:2(11Z,14Z)/16:0/0:0); DG(20:2(11Z,14Z)/16:1(9Z)/0:0); DG(20:2(11Z,14Z)/18:0/0:0); DG(20:2(11Z,14Z)/18:1(11Z)/0:0); DG(20:2(11Z,14Z)/18:1(9Z)/0:0); DG(20:2(11Z,14Z)/18:2(9Z,12Z)/0:0); DG(20:2(11Z,14Z)/18:3(6Z,9Z,12Z)/0:0); DG(20:2(11Z,14Z)/18:3(9Z,12Z,15Z)/0:0); DG(20:2(11Z,14Z)/18:4(6Z,9Z,12Z,15Z)/0:0); DG(20:2(11Z,14Z)/20:0/0:0); DG(20:2(11Z,14Z)/20:1(11Z)/0:0); DG(20:2(11Z,14Z)/20:2(11Z,14Z)/0:0); DG(20:2(11Z,14Z)/20:3(5Z,8Z,11Z)/0:0); DG(20:2(11Z,14Z)/20:3(8Z,11Z,14Z)/0:0); DG(20:2(11Z,14Z)/20:4(5Z,8Z,11Z,14Z)/0:0); DG(20:2(11Z,14Z)/20:4(8Z,11Z,14Z,17Z)/0:0); DG(20:2(11Z,14Z)/20:5(5Z,8Z,11Z,14Z,17Z)/0:0); DG(20:2(11Z,14Z)/22:0/0:0); DG(20:2(11Z,14Z)/22:1(13Z)/0:0); DG(20:2(11Z,14Z)/22:2(13Z,16Z)/0:0); DG(20:2(11Z,14Z)/22:4(7Z,10Z,13Z,16Z)/0:0); DG(20:2(11Z,14Z)/22:5(4Z,7Z,10Z,13Z,16Z)/0:0); DG(20:2(11Z,14Z)/22:5(7Z,10Z,13Z,16Z,19Z)/0:0); DG(20:2(11Z,14Z)/22:6(4Z,7Z,10Z,13Z,16Z,19Z)/0:0); DG(20:2(11Z,14Z)/24:0/0:0); DG(20:2(11Z,14Z)/24:1(15Z)/0:0); DG(20:3(5Z,8Z,11Z)/14:0/0:0); DG(20:3(5Z,8Z,11Z)/14:1(9Z)/0:0); DG(20:3(5Z,8Z,11Z)/15:0/0:0); DG(20:3(5Z,8Z,11Z)/16:0/0:0); DG(20:3(5Z,8Z,11Z)/16:1(9Z)/0:0); DG(20:3(5Z,8Z,11Z)/18:0/0:0); DG(20:3(5Z,8Z,11Z)/18:1(11Z)/0:0); DG(20:3(5Z,8Z,11Z)/18:1(9Z)/0:0); DG(20:3(5Z,8Z,11Z)/18:2(9Z,12Z)/0:0); DG(20:3(5Z,8Z,11Z)/18:3(6Z,9Z,12Z)/0:0); DG(20:3(5Z,8Z,11Z)/18:3(9Z,12Z,15Z)/0:0); DG(20:3(5Z,8Z,11Z)/18:4(6Z,9Z,12Z,15Z)/0:0); DG(20:3(5Z,8Z,11Z)/20:0/0:0); DG(20:3(5Z,8Z,11Z)/20:1(11Z)/0:0); DG(20:3(5Z,8Z,11Z)/20:2(11Z,14Z)/0:0); DG(20:3(5Z,8Z,11Z)/20:3(5Z,8Z,11Z)/0:0); DG(20:3(5Z,8Z,11Z)/20:3(8Z,11Z,14Z)/0:0); DG(20:3(5Z,8Z,11Z)/20:4(5Z,8Z,11Z,14Z)/0:0); DG(20:3(5Z,8Z,11Z)/20:4(8Z,11Z,14Z,17Z)/0:0); DG(20:3(5Z,8Z,11Z)/20:5(5Z,8Z,11Z,14Z,17Z)/0:0); DG(20:3(5Z,8Z,11Z)/22:0/0:0); DG(20:3(5Z,8Z,11Z)/22:1(13Z)/0:0); DG(20:3(5Z,8Z,11Z)/22:2(13Z,16Z)/0:0); DG(20:3(5Z,8Z,11Z)/22:4(7Z,10Z,13Z,16Z)/0:0); DG(20:3(5Z,8Z,11Z)/22:5(4Z,7Z,10Z,13Z,16Z)/0:0); DG(20:3(5Z,8Z,11Z)/22:5(7Z,10Z,13Z,16Z,19Z)/0:0); DG(20:3(5Z,8Z,11Z)/22:6(4Z,7Z,10Z,13Z,16Z,19Z)/0:0); DG(20:3(5Z,8Z,11Z)/24:0/0:0); DG(20:3(5Z,8Z,11Z)/24:1(15Z)/0:0); DG(20:3(8Z,11Z,14Z)/14:0/0:0); DG(20:3(8Z,11Z,14Z)/14:1(9Z)/0:0); DG(20:3(8Z,11Z,14Z)/15:0/0:0); DG(20:3(8Z,11Z,14Z)/16:0/0:0); DG(20:3(8Z,11Z,14Z)/16:1(9Z)/0:0); DG(20:3(8Z,11Z,14Z)/18:0/0:0); DG(20:3(8Z,11Z,14Z)/18:1(11Z)/0:0); DG(20:3(8Z,11Z,14Z)/18:1(9Z)/0:0); DG(20:3(8Z,11Z,14Z)/18:2(9Z,12Z)/0:0); DG(20:3(8Z,11Z,14Z)/18:3(6Z,9Z,12Z)/0:0); DG(20:3(8Z,11Z,14Z)/18:3(9Z,12Z,15Z)/0:0); DG(20:3(8Z,11Z,14Z)/18:4(6Z,9Z,12Z,15Z)/0:0); DG(20:3(8Z,11Z,14Z)/20:0/0:0); DG(20:3(8Z,11Z,14Z)/20:1(11Z)/0:0); DG(20:3(8Z,11Z,14Z)/20:2(11Z,14Z)/0:0); DG(20:3(8Z,11Z,14Z)/20:3(5Z,8Z,11Z)/0:0); DG(20:3(8Z,11Z,14Z)/20:3(8Z,11Z,14Z)/0:0); DG(20:3(8Z,11Z,14Z)/20:4(5Z,8Z,11Z,14Z)/0:0); DG(20:3(8Z,11Z,14Z)/20:4(8Z,11Z,14Z,17Z)/0:0); DG(20:3(8Z,11Z,14Z)/20:5(5Z,8Z,11Z,14Z,17Z)/0:0); DG(20:3(8Z,11Z,14Z)/22:0/0:0); DG(20:3(8Z,11Z,14Z)/22:1(13Z)/0:0); DG(20:3(8Z,11Z,14Z)/22:2(13Z,16Z)/0:0); DG(20:3(8Z,11Z,14Z)/22:4(7Z,10Z,13Z,16Z)/0:0); DG(20:3(8Z,11Z,14Z)/22:5(4Z,7Z,10Z,13Z,16Z)/0:0); DG(20:3(8Z,11Z,14Z)/22:5(7Z,10Z,13Z,16Z,19Z)/0:0); DG(20:3(8Z,11Z,14Z)/22:6(4Z,7Z,10Z,13Z,16Z,19Z)/0:0); DG(20:3(8Z,11Z,14Z)/24:0/0:0); DG(20:3(8Z,11Z,14Z)/24:1(15Z)/0:0); DG(20:4(5Z,8Z,11Z,14Z)/14:0/0:0); DG(20:4(5Z,8Z,11Z,14Z)/14:1(9Z)/0:0); DG(20:4(5Z,8Z,11Z,14Z)/15:0/0:0); DG(20:4(5Z,8Z,11Z,14Z)/16:0/0:0); DG(20:4(5Z,8Z,11Z,14Z)/16:1(9Z)/0:0); DG(20:4(5Z,8Z,11Z,14Z)/18:0/0:0); DG(20:4(5Z,8Z,11Z,14Z)/18:1(11Z)/0:0); DG(20:4(5Z,8Z,11Z,14Z)/18:1(9Z)/0:0); DG(20:4(5Z,8Z,11Z,14Z)/18:2(9Z,12Z)/0:0); DG(20:4(5Z,8Z,11Z,14Z)/18:3(6Z,9Z,12Z)/0:0); DG(20:4(5Z,8Z,11Z,14Z)/18:3(9Z,12Z,15Z)/0:0); DG(20:4(5Z,8Z,11Z,14Z)/18:4(6Z,9Z,12Z,15Z)/0:0); DG(20:4(5Z,8Z,11Z,14Z)/20:0/0:0); DG(20:4(5Z,8Z,11Z,14Z)/20:1(11Z)/0:0); DG(20:4(5Z,8Z,11Z,14Z)/20:2(11Z,14Z)/0:0); DG(20:4(5Z,8Z,11Z,14Z)/20:3(5Z,8Z,11Z)/0:0); DG(20:4(5Z,8Z,11Z,14Z)/20:3(8Z,11Z,14Z)/0:0); DG(20:4(5Z,8Z,11Z,14Z)/20:4(5Z,8Z,11Z,14Z)/0:0); DG(20:4(5Z,8Z,11Z,14Z)/20:4(8Z,11Z,14Z,17Z)/0:0); DG(20:4(5Z,8Z,11Z,14Z)/20:5(5Z,8Z,11Z,14Z,17Z)/0:0); DG(20:4(5Z,8Z,11Z,14Z)/22:0/0:0); DG(20:4(5Z,8Z,11Z,14Z)/22:1(13Z)/0:0); DG(20:4(5Z,8Z,11Z,14Z)/22:2(13Z,16Z)/0:0); DG(20:4(5Z,8Z,11Z,14Z)/22:4(7Z,10Z,13Z,16Z)/0:0); DG(20:4(5Z,8Z,11Z,14Z)/22:5(4Z,7Z,10Z,13Z,16Z)/0:0); DG(20:4(5Z,8Z,11Z,14Z)/22:5(7Z,10Z,13Z,16Z,19Z)/0:0); DG(20:4(5Z,8Z,11Z,14Z)/22:6(4Z,7Z,10Z,13Z,16Z,19Z)/0:0); DG(20:4(5Z,8Z,11Z,14Z)/24:0/0:0); DG(20:4(5Z,8Z,11Z,14Z)/24:1(15Z)/0:0); DG(20:4(8Z,11Z,14Z,17Z)/14:0/0:0); DG(20:4(8Z,11Z,14Z,17Z)/14:1(9Z)/0:0); DG(20:4(8Z,11Z,14Z,17Z)/15:0/0:0); DG(20:4(8Z,11Z,14Z,17Z)/16:0/0:0); DG(20:4(8Z,11Z,14Z,17Z)/16:1(9Z)/0:0); DG(20:4(8Z,11Z,14Z,17Z)/18:0/0:0); DG(20:4(8Z,11Z,14Z,17Z)/18:1(11Z)/0:0); DG(20:4(8Z,11Z,14Z,17Z)/18:1(9Z)/0:0); DG(20:4(8Z,11Z,14Z,17Z)/18:2(9Z,12Z)/0:0); DG(20:4(8Z,11Z,14Z,17Z)/18:3(6Z,9Z,12Z)/0:0); DG(20:4(8Z,11Z,14Z,17Z)/18:3(9Z,12Z,15Z)/0:0); DG(20:4(8Z,11Z,14Z,17Z)/18:4(6Z,9Z,12Z,15Z)/0:0); DG(20:4(8Z,11Z,14Z,17Z)/20:0/0:0); DG(20:4(8Z,11Z,14Z,17Z)/20:1(11Z)/0:0); DG(20:4(8Z,11Z,14Z,17Z)/20:2(11Z,14Z)/0:0); DG(20:4(8Z,11Z,14Z,17Z)/20:3(5Z,8Z,11Z)/0:0); DG(20:4(8Z,11Z,14Z,17Z)/20:3(8Z,11Z,14Z)/0:0); DG(20:4(8Z,11Z,14Z,17Z)/20:4(5Z,8Z,11Z,14Z)/0:0); DG(20:4(8Z,11Z,14Z,17Z)/20:4(8Z,11Z,14Z,17Z)/0:0); DG(20:4(8Z,11Z,14Z,17Z)/20:5(5Z,8Z,11Z,14Z,17Z)/0:0); DG(20:4(8Z,11Z,14Z,17Z)/22:0/0:0); DG(20:4(8Z,11Z,14Z,17Z)/22:1(13Z)/0:0); DG(20:4(8Z,11Z,14Z,17Z)/22:2(13Z,16Z)/0:0); DG(20:4(8Z,11Z,14Z,17Z)/22:4(7Z,10Z,13Z,16Z)/0:0); DG(20:4(8Z,11Z,14Z,17Z)/22:5(4Z,7Z,10Z,13Z,16Z)/0:0); DG(20:4(8Z,11Z,14Z,17Z)/22:5(7Z,10Z,13Z,16Z,19Z)/0:0); DG(20:4(8Z,11Z,14Z,17Z)/22:6(4Z,7Z,10Z,13Z,16Z,19Z)/0:0); DG(20:4(8Z,11Z,14Z,17Z)/24:0/0:0); DG(20:4(8Z,11Z,14Z,17Z)/24:1(15Z)/0:0); DG(20:5(5Z,8Z,11Z,14Z,17Z)/14:0/0:0); DG(20:5(5Z,8Z,11Z,14Z,17Z)/14:1(9Z)/0:0); DG(20:5(5Z,8Z,11Z,14Z,17Z)/15:0/0:0); DG(20:5(5Z,8Z,11Z,14Z,17Z)/16:0/0:0); DG(20:5(5Z,8Z,11Z,14Z,17Z)/16:1(9Z)/0:0); DG(20:5(5Z,8Z,11Z,14Z,17Z)/18:0/0:0); DG(20:5(5Z,8Z,11Z,14Z,17Z)/18:1(11Z)/0:0); DG(20:5(5Z,8Z,11Z,14Z,17Z)/18:1(9Z)/0:0); DG(20:5(5Z,8Z,11Z,14Z,17Z)/18:2(9Z,12Z)/0:0); DG(20:5(5Z,8Z,11Z,14Z,17Z)/18:3(6Z,9Z,12Z)/0:0); DG(20:5(5Z,8Z,11Z,14Z,17Z)/18:3(9Z,12Z,15Z)/0:0); DG(20:5(5Z,8Z,11Z,14Z,17Z)/18:4(6Z,9Z,12Z,15Z)/0:0); DG(20:5(5Z,8Z,11Z,14Z,17Z)/20:0/0:0); DG(20:5(5Z,8Z,11Z,14Z,17Z)/20:1(11Z)/0:0); DG(20:5(5Z,8Z,11Z,14Z,17Z)/20:2(11Z,14Z)/0:0); DG(20:5(5Z,8Z,11Z,14Z,17Z)/20:3(5Z,8Z,11Z)/0:0); DG(20:5(5Z,8Z,11Z,14Z,17Z)/20:3(8Z,11Z,14Z)/0:0); DG(20:5(5Z,8Z,11Z,14Z,17Z)/20:4(5Z,8Z,11Z,14Z)/0:0); DG(20:5(5Z,8Z,11Z,14Z,17Z)/20:4(8Z,11Z,14Z,17Z)/0:0); DG(20:5(5Z,8Z,11Z,14Z,17Z)/20:5(5Z,8Z,11Z,14Z,17Z)/0:0); DG(20:5(5Z,8Z,11Z,14Z,17Z)/22:0/0:0); DG(20:5(5Z,8Z,11Z,14Z,17Z)/22:1(13Z)/0:0); DG(20:5(5Z,8Z,11Z,14Z,17Z)/22:2(13Z,16Z)/0:0); DG(20:5(5Z,8Z,11Z,14Z,17Z)/22:4(7Z,10Z,13Z,16Z)/0:0); DG(20:5(5Z,8Z,11Z,14Z,17Z)/22:5(4Z,7Z,10Z,13Z,16Z)/0:0); DG(20:5(5Z,8Z,11Z,14Z,17Z)/22:5(7Z,10Z,13Z,16Z,19Z)/0:0); DG(20:5(5Z,8Z,11Z,14Z,17Z)/22:6(4Z,7Z,10Z,13Z,16Z,19Z)/0:0); DG(20:5(5Z,8Z,11Z,14Z,17Z)/24:0/0:0); DG(20:5(5Z,8Z,11Z,14Z,17Z)/24:1(15Z)/0:0); DG(22:0/14:0/0:0); DG(22:0/14:1(9Z)/0:0); DG(22:0/15:0/0:0); DG(22:0/16:0/0:0); DG(22:0/16:1(9Z)/0:0); DG(22:0/18:0/0:0); DG(22:0/18:1(11Z)/0:0); DG(22:0/18:1(9Z)/0:0); DG(22:0/18:2(9Z,12Z)/0:0); DG(22:0/18:3(6Z,9Z,12Z)/0:0); DG(22:0/18:3(9Z,12Z,15Z)/0:0); DG(22:0/18:4(6Z,9Z,12Z,15Z)/0:0); DG(22:0/20:0/0:0); DG(22:0/20:1(11Z)/0:0); DG(22:0/20:2(11Z,14Z)/0:0); DG(22:0/20:3(5Z,8Z,11Z)/0:0); DG(22:0/20:3(8Z,11Z,14Z)/0:0); DG(22:0/20:4(5Z,8Z,11Z,14Z)/0:0); DG(22:0/20:4(8Z,11Z,14Z,17Z)/0:0); DG(22:0/20:5(5Z,8Z,11Z,14Z,17Z)/0:0); DG(22:0/22:0/0:0); DG(22:0/22:1(13Z)/0:0); DG(22:0/22:2(13Z,16Z)/0:0); DG(22:0/22:4(7Z,10Z,13Z,16Z)/0:0); DG(22:0/22:5(4Z,7Z,10Z,13Z,16Z)/0:0); DG(22:0/22:5(7Z,10Z,13Z,16Z,19Z)/0:0); DG(22:0/22:6(4Z,7Z,10Z,13Z,16Z,19Z)/0:0); DG(22:0/24:0/0:0); DG(22:0/24:1(15Z)/0:0); DG(22:1(13Z)/14:0/0:0); DG(22:1(13Z)/14:1(9Z)/0:0); DG(22:1(13Z)/15:0/0:0); DG(22:1(13Z)/16:0/0:0); DG(22:1(13Z)/16:1(9Z)/0:0); DG(22:1(13Z)/18:0/0:0); DG(22:1(13Z)/18:1(11Z)/0:0); DG(22:1(13Z)/18:1(9Z)/0:0); DG(22:1(13Z)/18:2(9Z,12Z)/0:0); DG(22:1(13Z)/18:3(6Z,9Z,12Z)/0:0); DG(22:1(13Z)/18:3(9Z,12Z,15Z)/0:0); DG(22:1(13Z)/18:4(6Z,9Z,12Z,15Z)/0:0); DG(22:1(13Z)/20:0/0:0); DG(22:1(13Z)/20:1(11Z)/0:0); DG(22:1(13Z)/20:2(11Z,14Z)/0:0); DG(22:1(13Z)/20:3(5Z,8Z,11Z)/0:0); DG(22:1(13Z)/20:3(8Z,11Z,14Z)/0:0); DG(22:1(13Z)/20:4(5Z,8Z,11Z,14Z)/0:0); DG(22:1(13Z)/20:4(8Z,11Z,14Z,17Z)/0:0); DG(22:1(13Z)/20:5(5Z,8Z,11Z,14Z,17Z)/0:0); DG(22:1(13Z)/22:0/0:0); DG(22:1(13Z)/22:1(13Z)/0:0); DG(22:1(13Z)/22:2(13Z,16Z)/0:0); DG(22:1(13Z)/22:4(7Z,10Z,13Z,16Z)/0:0); DG(22:1(13Z)/22:5(4Z,7Z,10Z,13Z,16Z)/0:0); DG(22:1(13Z)/22:5(7Z,10Z,13Z,16Z,19Z)/0:0); DG(22:1(13Z)/22:6(4Z,7Z,10Z,13Z,16Z,19Z)/0:0); DG(22:1(13Z)/24:0/0:0); DG(22:1(13Z)/24:1(15Z)/0:0); DG(22:2(13Z,16Z)/14:0/0:0); DG(22:2(13Z,16Z)/14:1(9Z)/0:0); DG(22:2(13Z,16Z)/15:0/0:0); DG(22:2(13Z,16Z)/16:0/0:0); DG(22:2(13Z,16Z)/16:1(9Z)/0:0); DG(22:2(13Z,16Z)/18:0/0:0); DG(22:2(13Z,16Z)/18:1(11Z)/0:0); DG(22:2(13Z,16Z)/18:1(9Z)/0:0); DG(22:2(13Z,16Z)/18:2(9Z,12Z)/0:0); DG(22:2(13Z,16Z)/18:3(6Z,9Z,12Z)/0:0); DG(22:2(13Z,16Z)/18:3(9Z,12Z,15Z)/0:0); DG(22:2(13Z,16Z)/18:4(6Z,9Z,12Z,15Z)/0:0); DG(22:2(13Z,16Z)/20:0/0:0); DG(22:2(13Z,16Z)/20:1(11Z)/0:0); DG(22:2(13Z,16Z)/20:2(11Z,14Z)/0:0); DG(22:2(13Z,16Z)/20:3(5Z,8Z,11Z)/0:0); DG(22:2(13Z,16Z)/20:3(8Z,11Z,14Z)/0:0); DG(22:2(13Z,16Z)/20:4(5Z,8Z,11Z,14Z)/0:0); DG(22:2(13Z,16Z)/20:4(8Z,11Z,14Z,17Z)/0:0); DG(22:2(13Z,16Z)/20:5(5Z,8Z,11Z,14Z,17Z)/0:0); DG(22:2(13Z,16Z)/22:0/0:0); DG(22:2(13Z,16Z)/22:1(13Z)/0:0); DG(22:2(13Z,16Z)/22:2(13Z,16Z)/0:0); DG(22:2(13Z,16Z)/22:4(7Z,10Z,13Z,16Z)/0:0); DG(22:2(13Z,16Z)/22:5(4Z,7Z,10Z,13Z,16Z)/0:0); DG(22:2(13Z,16Z)/22:5(7Z,10Z,13Z,16Z,19Z)/0:0); DG(22:2(13Z,16Z)/22:6(4Z,7Z,10Z,13Z,16Z,19Z)/0:0); DG(22:2(13Z,16Z)/24:0/0:0); DG(22:2(13Z,16Z)/24:1(15Z)/0:0); DG(22:4(7Z,10Z,13Z,16Z)/14:0/0:0); DG(22:4(7Z,10Z,13Z,16Z)/14:1(9Z)/0:0); DG(22:4(7Z,10Z,13Z,16Z)/15:0/0:0); DG(22:4(7Z,10Z,13Z,16Z)/16:0/0:0); DG(22:4(7Z,10Z,13Z,16Z)/16:1(9Z)/0:0); DG(22:4(7Z,10Z,13Z,16Z)/18:0/0:0); DG(22:4(7Z,10Z,13Z,16Z)/18:1(11Z)/0:0); DG(22:4(7Z,10Z,13Z,16Z)/18:1(9Z)/0:0); DG(22:4(7Z,10Z,13Z,16Z)/18:2(9Z,12Z)/0:0); DG(22:4(7Z,10Z,13Z,16Z)/18:3(6Z,9Z,12Z)/0:0); DG(22:4(7Z,10Z,13Z,16Z)/18:3(9Z,12Z,15Z)/0:0); DG(22:4(7Z,10Z,13Z,16Z)/18:4(6Z,9Z,12Z,15Z)/0:0); DG(22:4(7Z,10Z,13Z,16Z)/20:0/0:0); DG(22:4(7Z,10Z,13Z,16Z)/20:1(11Z)/0:0); DG(22:4(7Z,10Z,13Z,16Z)/20:2(11Z,14Z)/0:0); DG(22:4(7Z,10Z,13Z,16Z)/20:3(5Z,8Z,11Z)/0:0); DG(22:4(7Z,10Z,13Z,16Z)/20:3(8Z,11Z,14Z)/0:0); DG(22:4(7Z,10Z,13Z,16Z)/20:4(5Z,8Z,11Z,14Z)/0:0); DG(22:4(7Z,10Z,13Z,16Z)/20:4(8Z,11Z,14Z,17Z)/0:0); DG(22:4(7Z,10Z,13Z,16Z)/20:5(5Z,8Z,11Z,14Z,17Z)/0:0); DG(22:4(7Z,10Z,13Z,16Z)/22:0/0:0); DG(22:4(7Z,10Z,13Z,16Z)/22:1(13Z)/0:0); DG(22:4(7Z,10Z,13Z,16Z)/22:2(13Z,16Z)/0:0); DG(22:4(7Z,10Z,13Z,16Z)/22:4(7Z,10Z,13Z,16Z)/0:0); DG(22:4(7Z,10Z,13Z,16Z)/22:5(4Z,7Z,10Z,13Z,16Z)/0:0); DG(22:4(7Z,10Z,13Z,16Z)/22:5(7Z,10Z,13Z,16Z,19Z)/0:0); DG(22:4(7Z,10Z,13Z,16Z)/22:6(4Z,7Z,10Z,13Z,16Z,19Z)/0:0); DG(22:4(7Z,10Z,13Z,16Z)/24:0/0:0); DG(22:4(7Z,10Z,13Z,16Z)/24:1(15Z)/0:0); DG(22:5(4Z,7Z,10Z,13Z,16Z)/14:0/0:0); DG(22:5(4Z,7Z,10Z,13Z,16Z)/14:1(9Z)/0:0); DG(22:5(4Z,7Z,10Z,13Z,16Z)/15:0/0:0); DG(22:5(4Z,7Z,10Z,13Z,16Z)/16:0/0:0); DG(22:5(4Z,7Z,10Z,13Z,16Z)/16:1(9Z)/0:0); DG(22:5(4Z,7Z,10Z,13Z,16Z)/18:0/0:0); DG(22:5(4Z,7Z,10Z,13Z,16Z)/18:1(11Z)/0:0); DG(22:5(4Z,7Z,10Z,13Z,16Z)/18:1(9Z)/0:0); DG(22:5(4Z,7Z,10Z,13Z,16Z)/18:2(9Z,12Z)/0:0); DG(22:5(4Z,7Z,10Z,13Z,16Z)/18:3(6Z,9Z,12Z)/0:0); DG(22:5(4Z,7Z,10Z,13Z,16Z)/18:3(9Z,12Z,15Z)/0:0); DG(22:5(4Z,7Z,10Z,13Z,16Z)/18:4(6Z,9Z,12Z,15Z)/0:0); DG(22:5(4Z,7Z,10Z,13Z,16Z)/20:0/0:0); DG(22:5(4Z,7Z,10Z,13Z,16Z)/20:1(11Z)/0:0); DG(22:5(4Z,7Z,10Z,13Z,16Z)/20:2(11Z,14Z)/0:0); DG(22:5(4Z,7Z,10Z,13Z,16Z)/20:3(5Z,8Z,11Z)/0:0); DG(22:5(4Z,7Z,10Z,13Z,16Z)/20:3(8Z,11Z,14Z)/0:0); DG(22:5(4Z,7Z,10Z,13Z,16Z)/20:4(5Z,8Z,11Z,14Z)/0:0); DG(22:5(4Z,7Z,10Z,13Z,16Z)/20:4(8Z,11Z,14Z,17Z)/0:0); DG(22:5(4Z,7Z,10Z,13Z,16Z)/20:5(5Z,8Z,11Z,14Z,17Z)/0:0); DG(22:5(4Z,7Z,10Z,13Z,16Z)/22:0/0:0); DG(22:5(4Z,7Z,10Z,13Z,16Z)/22:1(13Z)/0:0); DG(22:5(4Z,7Z,10Z,13Z,16Z)/22:2(13Z,16Z)/0:0); DG(22:5(4Z,7Z,10Z,13Z,16Z)/22:4(7Z,10Z,13Z,16Z)/0:0); DG(22:5(4Z,7Z,10Z,13Z,16Z)/22:5(4Z,7Z,10Z,13Z,16Z)/0:0); DG(22:5(4Z,7Z,10Z,13Z,16Z)/22:5(7Z,10Z,13Z,16Z,19Z)/0:0); DG(22:5(4Z,7Z,10Z,13Z,16Z)/22:6(4Z,7Z,10Z,13Z,16Z,19Z)/0:0); DG(22:5(4Z,7Z,10Z,13Z,16Z)/24:0/0:0); DG(22:5(4Z,7Z,10Z,13Z,16Z)/24:1(15Z)/0:0); DG(22:5(7Z,10Z,13Z,16Z,19Z)/14:0/0:0); DG(22:5(7Z,10Z,13Z,16Z,19Z)/14:1(9Z)/0:0); DG(22:5(7Z,10Z,13Z,16Z,19Z)/15:0/0:0); DG(22:5(7Z,10Z,13Z,16Z,19Z)/16:0/0:0); DG(22:5(7Z,10Z,13Z,16Z,19Z)/16:1(9Z)/0:0); DG(22:5(7Z,10Z,13Z,16Z,19Z)/18:0/0:0); DG(22:5(7Z,10Z,13Z,16Z,19Z)/18:1(11Z)/0:0); DG(22:5(7Z,10Z,13Z,16Z,19Z)/18:1(9Z)/0:0); DG(22:5(7Z,10Z,13Z,16Z,19Z)/18:2(9Z,12Z)/0:0); DG(22:5(7Z,10Z,13Z,16Z,19Z)/18:3(6Z,9Z,12Z)/0:0); DG(22:5(7Z,10Z,13Z,16Z,19Z)/18:3(9Z,12Z,15Z)/0:0); DG(22:5(7Z,10Z,13Z,16Z,19Z)/18:4(6Z,9Z,12Z,15Z)/0:0); DG(22:5(7Z,10Z,13Z,16Z,19Z)/20:0/0:0); DG(22:5(7Z,10Z,13Z,16Z,19Z)/20:1(11Z)/0:0); DG(22:5(7Z,10Z,13Z,16Z,19Z)/20:2(11Z,14Z)/0:0); DG(22:5(7Z,10Z,13Z,16Z,19Z)/20:3(5Z,8Z,11Z)/0:0); DG(22:5(7Z,10Z,13Z,16Z,19Z)/20:3(8Z,11Z,14Z)/0:0); DG(22:5(7Z,10Z,13Z,16Z,19Z)/20:4(5Z,8Z,11Z,14Z)/0:0); DG(22:5(7Z,10Z,13Z,16Z,19Z)/20:4(8Z,11Z,14Z,17Z)/0:0); DG(22:5(7Z,10Z,13Z,16Z,19Z)/20:5(5Z,8Z,11Z,14Z,17Z)/0:0); DG(22:5(7Z,10Z,13Z,16Z,19Z)/22:0/0:0); DG(22:5(7Z,10Z,13Z,16Z,19Z)/22:1(13Z)/0:0); DG(22:5(7Z,10Z,13Z,16Z,19Z)/22:2(13Z,16Z)/0:0); DG(22:5(7Z,10Z,13Z,16Z,19Z)/22:4(7Z,10Z,13Z,16Z)/0:0); DG(22:5(7Z,10Z,13Z,16Z,19Z)/22:5(4Z,7Z,10Z,13Z,16Z)/0:0); DG(22:5(7Z,10Z,13Z,16Z,19Z)/22:5(7Z,10Z,13Z,16Z,19Z)/0:0); DG(22:5(7Z,10Z,13Z,16Z,19Z)/22:6(4Z,7Z,10Z,13Z,16Z,19Z)/0:0); DG(22:5(7Z,10Z,13Z,16Z,19Z)/24:0/0:0); DG(22:5(7Z,10Z,13Z,16Z,19Z)/24:1(15Z)/0:0); DG(22:6(4Z,7Z,10Z,13Z,16Z,19Z)/14:0/0:0); DG(22:6(4Z,7Z,10Z,13Z,16Z,19Z)/14:1(9Z)/0:0); DG(22:6(4Z,7Z,10Z,13Z,16Z,19Z)/15:0/0:0); DG(22:6(4Z,7Z,10Z,13Z,16Z,19Z)/16:0/0:0); DG(22:6(4Z,7Z,10Z,13Z,16Z,19Z)/16:1(9Z)/0:0); DG(22:6(4Z,7Z,10Z,13Z,16Z,19Z)/18:0/0:0); DG(22:6(4Z,7Z,10Z,13Z,16Z,19Z)/18:1(11Z)/0:0); DG(22:6(4Z,7Z,10Z,13Z,16Z,19Z)/18:1(9Z)/0:0); DG(22:6(4Z,7Z,10Z,13Z,16Z,19Z)/18:2(9Z,12Z)/0:0); DG(22:6(4Z,7Z,10Z,13Z,16Z,19Z)/18:3(6Z,9Z,12Z)/0:0); DG(22:6(4Z,7Z,10Z,13Z,16Z,19Z)/18:3(9Z,12Z,15Z)/0:0); DG(22:6(4Z,7Z,10Z,13Z,16Z,19Z)/18:4(6Z,9Z,12Z,15Z)/0:0); DG(22:6(4Z,7Z,10Z,13Z,16Z,19Z)/20:0/0:0); DG(22:6(4Z,7Z,10Z,13Z,16Z,19Z)/20:1(11Z)/0:0); DG(22:6(4Z,7Z,10Z,13Z,16Z,19Z)/20:2(11Z,14Z)/0:0); DG(22:6(4Z,7Z,10Z,13Z,16Z,19Z)/20:3(5Z,8Z,11Z)/0:0); DG(22:6(4Z,7Z,10Z,13Z,16Z,19Z)/20:3(8Z,11Z,14Z)/0:0); DG(22:6(4Z,7Z,10Z,13Z,16Z,19Z)/20:4(5Z,8Z,11Z,14Z)/0:0); DG(22:6(4Z,7Z,10Z,13Z,16Z,19Z)/20:4(8Z,11Z,14Z,17Z)/0:0); DG(22:6(4Z,7Z,10Z,13Z,16Z,19Z)/20:5(5Z,8Z,11Z,14Z,17Z)/0:0); DG(22:6(4Z,7Z,10Z,13Z,16Z,19Z)/22:0/0:0); DG(22:6(4Z,7Z,10Z,13Z,16Z,19Z)/22:1(13Z)/0:0); DG(22:6(4Z,7Z,10Z,13Z,16Z,19Z)/22:2(13Z,16Z)/0:0); DG(22:6(4Z,7Z,10Z,13Z,16Z,19Z)/22:4(7Z,10Z,13Z,16Z)/0:0); DG(22:6(4Z,7Z,10Z,13Z,16Z,19Z)/22:5(4Z,7Z,10Z,13Z,16Z)/0:0); DG(22:6(4Z,7Z,10Z,13Z,16Z,19Z)/22:5(7Z,10Z,13Z,16Z,19Z)/0:0); DG(22:6(4Z,7Z,10Z,13Z,16Z,19Z)/22:6(4Z,7Z,10Z,13Z,16Z,19Z)/0:0); DG(22:6(4Z,7Z,10Z,13Z,16Z,19Z)/24:0/0:0); DG(22:6(4Z,7Z,10Z,13Z,16Z,19Z)/24:1(15Z)/0:0); DG(24:0/14:0/0:0); DG(24:0/14:1(9Z)/0:0); DG(24:0/15:0/0:0); DG(24:0/16:0/0:0); DG(24:0/16:1(9Z)/0:0); DG(24:0/18:0/0:0); DG(24:0/18:1(11Z)/0:0); DG(24:0/18:1(9Z)/0:0); DG(24:0/18:2(9Z,12Z)/0:0); DG(24:0/18:3(6Z,9Z,12Z)/0:0); DG(24:0/18:3(9Z,12Z,15Z)/0:0); DG(24:0/18:4(6Z,9Z,12Z,15Z)/0:0); DG(24:0/20:0/0:0); DG(24:0/20:1(11Z)/0:0); DG(24:0/20:2(11Z,14Z)/0:0); DG(24:0/20:3(5Z,8Z,11Z)/0:0); DG(24:0/20:3(8Z,11Z,14Z)/0:0); DG(24:0/20:4(5Z,8Z,11Z,14Z)/0:0); DG(24:0/20:4(8Z,11Z,14Z,17Z)/0:0); DG(24:0/20:5(5Z,8Z,11Z,14Z,17Z)/0:0); DG(24:0/22:0/0:0); DG(24:0/22:1(13Z)/0:0); DG(24:0/22:2(13Z,16Z)/0:0); DG(24:0/22:4(7Z,10Z,13Z,16Z)/0:0); DG(24:0/22:5(4Z,7Z,10Z,13Z,16Z)/0:0); DG(24:0/22:5(7Z,10Z,13Z,16Z,19Z)/0:0); DG(24:0/22:6(4Z,7Z,10Z,13Z,16Z,19Z)/0:0); DG(24:0/24:0/0:0); DG(24:0/24:1(15Z)/0:0); DG(24:1(15Z)/14:0/0:0); DG(24:1(15Z)/14:1(9Z)/0:0); DG(24:1(15Z)/15:0/0:0); DG(24:1(15Z)/16:0/0:0); DG(24:1(15Z)/16:1(9Z)/0:0); DG(24:1(15Z)/18:0/0:0); DG(24:1(15Z)/18:1(11Z)/0:0); DG(24:1(15Z)/18:1(9Z)/0:0); DG(24:1(15Z)/18:2(9Z,12Z)/0:0); DG(24:1(15Z)/18:3(6Z,9Z,12Z)/0:0); DG(24:1(15Z)/18:3(9Z,12Z,15Z)/0:0); DG(24:1(15Z)/18:4(6Z,9Z,12Z,15Z)/0:0); DG(24:1(15Z)/20:0/0:0); DG(24:1(15Z)/20:1(11Z)/0:0); DG(24:1(15Z)/20:2(11Z,14Z)/0:0); DG(24:1(15Z)/20:3(5Z,8Z,11Z)/0:0); DG(24:1(15Z)/20:3(8Z,11Z,14Z)/0:0); DG(24:1(15Z)/20:4(5Z,8Z,11Z,14Z)/0:0); DG(24:1(15Z)/20:4(8Z,11Z,14Z,17Z)/0:0); DG(24:1(15Z)/20:5(5Z,8Z,11Z,14Z,17Z)/0:0); DG(24:1(15Z)/22:0/0:0); DG(24:1(15Z)/22:1(13Z)/0:0); DG(24:1(15Z)/22:2(13Z,16Z)/0:0); DG(24:1(15Z)/22:4(7Z,10Z,13Z,16Z)/0:0); DG(24:1(15Z)/22:5(4Z,7Z,10Z,13Z,16Z)/0:0); DG(24:1(15Z)/22:5(7Z,10Z,13Z,16Z,19Z)/0:0); DG(24:1(15Z)/22:6(4Z,7Z,10Z,13Z,16Z,19Z)/0:0); DG(24:1(15Z)/24:0/0:0); DG(24:1(15Z)/24:1(15Z)/0:0); Calcium; myo-Inositol 1,4,5-trisphosphate; Water; DG(O-16:0/18:0/0:0) (PMID 12486725); DG(O-18:0/2:0/0:0); DG(14:0/0:0/14:0); DG(14:0/0:0/15:0); DG(14:0/0:0/16:0); DG(14:0/0:0/18:0); DG(14:0/0:0/20:0); DG(14:0/0:0/22:0); DG(14:0/0:0/24:0); DG(14:0/0:0/14:1n5); DG(14:0/0:0/16:1n7); DG(14:0/0:0/18:1n7); DG(14:0/0:0/18:1n9); DG(14:0/0:0/20:1n9); DG(14:0/0:0/20:3n9); DG(14:0/0:0/22:1n9); DG(14:0/0:0/24:1n9)

Protein: 1-phosphatidylinositol 4,5-bisphosphate phosphodiesterase beta-1 (gene PLCB1, UniProt Q9NQ66, HMDBP00222, locus 20p12); also called PLC-154, PLC-I, PLC-beta-1, Phosphoinositide phospholipase C-beta-1, Phospholipase C-I, Phospholipase C-beta-1 (part 2 of 3)